One subsystem of AGORA2 Staphylococcus aureus subsp aureus 21236, a genome-scale metabolic model of Staphylococcus aureus subsp aureus 21236, version 2.01: 24 reactions and 25 genes.

1. 5-deoxyadenosine nuclosidase
   5-Deoxyadenosine + H2O → 5-deoxyribose + Adenine  (cytosol)

2. acetylornithine transaminase, EC 2.6.1.11
   N(2)-acetyl-L-ornithine + 2-Oxoglutarate ⇌ 2-acetamido-5-oxopentanoate + L-glutamate  (cytosol)
   Genes: 904739.3.110_7.peg
   MetaNetX MNXR30610

3. ornithine transacetylase, EC 2.3.1.35
   N(2)-acetyl-L-ornithine + L-glutamate ⇌ N-acetyl-L-glutamate(2-) + Ornithine  (cytosol)
   Genes: 904739.3.1848_17.peg
   MetaNetX MNXR32051

4. acetylglutamate kinase, EC 2.7.2.8
   N-acetyl-L-glutamate(2-) + ATP → N-acetyl-L-gamma-glutamyl phosphate(3-) + ADP  (cytosol)
   Genes: 904739.3.109_19_1.peg
   MetaNetX MNXR382

5. ornithine transaminase, EC 2.6.1.13
   2-Oxoglutarate + Ornithine → L-Glutamate 5-semialdehyde + L-glutamate  (cytosol)
   Genes: SA21236_RS04730
   MetaNetX MNXR32050

6. Adenosylmethionine Decarboxylase, EC 4.1.1.50
   S-Adenosyl-L-methionine + H+ → S-Adenosylmethioninamine + CO2  (cytosol)
   Rhea 15984; KEGG R00178; MetaNetX MNXR95455

7. allophanate hydrolase, EC 3.5.1.54
   Allophanate + H2O + 3 H+ → 2 CO2 + 2 Ammonium  (cytosol)
   Genes: (SA21236_RS07580 or SA21236_RS12775) and (SA21236_RS07575 or SA21236_RS12770)
   MetaNetX MNXR81667

8. amidase, EC 3.5.1.4
   4-Guanidinobutanamide + H2O → 4-Guanidinobutanoate + Ammonium  (cytosol)
   Genes: SA21236_RS13380
   MetaNetX MNXR81677

9. amidase, EC 3.5.1.4
   H2O + 2-Phenylacetamide → Ammonium + phenylacetate  (cytosol)
   Genes: SA21236_RS13380
   MetaNetX MNXR81678

10. amidase, EC 3.5.1.4
   Acetamide + H2O → Acetate + Ammonium  (cytosol)
   Genes: SA21236_RS13380
   MetaNetX MNXR81680

11. amidase, EC 3.5.1.4
   Acrylamide + H2O → acrylate + Ammonium  (cytosol)
   Genes: SA21236_RS13380
   MetaNetX MNXR81681

12. Arginine deiminase, EC 3.5.3.6
   L-arginine + H2O → L-citrulline + Ammonium  (cytosol)
   Genes: SA21236_RS09345
   MetaNetX MNXR81722

13. arginine decarboxylase, EC 4.1.1.19
   L-arginine + H+ → agmatinium(2+) + CO2  (cytosol)
   Genes: SA21236_RS10160
   MetaNetX MNXR778

14. agmatinase, EC 3.5.3.11
   agmatinium(2+) + H2O → Putrescine + Urea  (cytosol)
   MetaNetX MNXR558

15. urease, EC 3.5.1.5
   H2O + 2 H+ + Urea → CO2 + 2 Ammonium  (cytosol)
   Genes: (SA21236_RS11595 and SA21236_RS11605 and SA21236_RS11600) or (SA21236_RS11580 and SA21236_RS11575 and SA21236_RS11585 and SA21236_RS11590)
   MetaNetX MNXR84402

16. Carbamate kinase, EC 2.7.2.2
   ATP + CO2 + Ammonium ⇌ ADP + Carbamoyl phosphate + 2 H+  (cytosol)
   Genes: SA21236_RS09360 or SA21236_RS14395
   MetaNetX MNXR81878

17. L-Erythro-4-Hydroxyglutamate:2-Oxoglutarate Aminotransferase, EC 2.6.1.1
   2-Oxoglutarate + erythro-4-hydroxy-L-glutamate(1-) → 4-hydroxy-2-oxoglutarate(2-) + L-glutamate  (cytosol)
   Genes: SA21236_RS08415
   MetaNetX MNXR33771

18. methylthioadenosine nucleosidase, EC 3.2.2.16
   5-Methylthioadenosine + H2O → 5-Methylthio-D-ribose + Adenine  (cytosol)
   Genes: SA21236_RS15565 and SA21236_RS15565
   MetaNetX MNXR3638

19. Nitric Oxide Synthase (Intermediate Forming), EC 1.14.13.39
   L-arginine + H+ + NADPH + O2 → H2O + NADP+ + N-(omega)-Hydroxyarginine  (cytosol)
   Genes: SA21236_RS04385
   MetaNetX MNXR102006

20. N-(omega)-Hydroxyarginine,NADPH:oxygen oxidoreductase (nitric-oxide-forming), EC 1.14.13.165
   NADPH + 2 N-(omega)-Hydroxyarginine + 2 O2 → 2 L-citrulline + 2 H2O + H+ + NADP+ + 2 Nitric oxide  (cytosol)
   Genes: SA21236_RS04385
   MetaNetX MNXR79457

21. L-ProlineNADP+ 5-oxidoreductase, EC 1.5.1.2
   NADP+ + L-proline ⇌ 1-Pyrroline-5-carboxylate + 2 H+ + NADPH  (cytosol)
   Genes: SA21236_RS05860
   MetaNetX MNXR7299

22. L-ProlineNAD+ 5-Oxidoreductase, EC 1.5.1.2, 1.5.99.8
   NAD+ + L-proline → 1-Pyrroline-5-carboxylate + 2 H+ + NADH  (cytosol)
   Genes: SA21236_RS05860
   Rhea 14108; KEGG R01248; MetaNetX MNXR102303

23. Proline Dehydrogenase, EC 1.5.-.-, 1.5.99.8
   FAD + L-proline → 1-Pyrroline-5-carboxylate + FADH2 + H+  (cytosol)
   Genes: SA21236_RS08300
   KEGG R10507; MetaNetX MNXR103187

24. Proline dehydrogenase (trans-4-Hydroxy-L-proline), EC 1.5.99.8
   trans-4-hydroxy-L-proline + FAD ⇌ L-1-Pyrroline-3-hydroxy-5-carboxylate + FADH2 + H+  (cytosol)
   Genes: SA21236_RS08300
   MetaNetX MNXR85051

Genes: 904739.3.109_19_1.peg, 904739.3.110_7.peg, SA21236_RS07580, SA21236_RS12775, SA21236_RS07575, SA21236_RS12770, SA21236_RS13380, SA21236_RS09345, SA21236_RS10160, SA21236_RS09360, SA21236_RS14395, SA21236_RS08415, SA21236_RS15565, SA21236_RS04385, SA21236_RS04730, 904739.3.1848_17.peg, SA21236_RS05860, SA21236_RS08300, SA21236_RS11595, SA21236_RS11605, SA21236_RS11600, SA21236_RS11580, SA21236_RS11575, SA21236_RS11585, SA21236_RS11590

Subsystem: Arginine and proline metabolism